Pathway: Lysine degradation - Caulobacter vibrioides CB15
KEGG pathway ccr00310
Organism: Caulobacter vibrioides CB15 (Prokaryotes > Bacteria > Alphaproteobacteria > Caulobacter)
Projected from a reference pathway through KEGG orthologs, so not all of it need apply to this organism.
Class: Metabolism > Amino acid metabolism

Reactions
  5-Oxopentanoate <=> Glutarate. 5-Oxopentanoate + NAD+ + H2O <=> Glutarate + NADH + H+ (R02401, EC 1.2.1.20). Catalysed by succinate-semialdehyde dehydrogenase / glutarate-semialdehyde dehydrogenase: CC_3140.
  Crotonoyl-CoA => (S)-3-Hydroxybutanoyl-CoA. (S)-3-Hydroxybutanoyl-CoA <=> Crotonoyl-CoA + H2O (R03026, EC 4.2.1.17). Catalysed by 3-hydroxyacyl-CoA dehydrogenase / enoyl-CoA hydratase / 3-hydroxybutyryl-CoA epimerase: CC_0076.
  (S)-3-Hydroxybutanoyl-CoA <=> Acetoacetyl-CoA. (S)-3-Hydroxybutanoyl-CoA + NAD+ <=> Acetoacetyl-CoA + NADH + H+ (R01975, EC 1.1.1.35). Catalysed by 3-hydroxyacyl-CoA dehydrogenase / enoyl-CoA hydratase / 3-hydroxybutyryl-CoA epimerase: CC_0076.
  Acetoacetyl-CoA => Acetyl-CoA. 2 Acetyl-CoA <=> CoA + Acetoacetyl-CoA (R00238, EC 2.3.1.9). Catalysed by acetyl-CoA C-acetyltransferase: CC_0894, CC_3462, CC_0510, CC_0265, CC_1967, CC_0779, CC_3111, CC_0077, CC_1432.
  L-Lysine <=> D-Lysine (R00460, EC 5.1.1.10). Catalysed by amino-acid racemase: CC_3278.
  L-2-Aminoadipate 6-semialdehyde <=> L-2-Aminoadipate (R13037). Catalysed by L-aminoadipate-semialdehyde dehydrogenase: CC_1216.
  [Dihydrolipoyllysine-residue succinyltransferase] S-glutaryldihydrolipoyllysine => Glutaryl-CoA. Glutaryl-CoA + Enzyme N6-(dihydrolipoyl)lysine <=> CoA + [Dihydrolipoyllysine-residue succinyltransferase] S-glutaryldihydrolipoyllysine (R02571, EC 2.3.1.61). Catalysed by 2-oxoglutarate dehydrogenase E2 component (dihydrolipoamide succinyltransferase): CC_0340.
  Enzyme N6-(dihydrolipoyl)lysine => Enzyme N6-(lipoyl)lysine. Enzyme N6-(dihydrolipoyl)lysine + NAD+ <=> Enzyme N6-(lipoyl)lysine + NADH + H+ (R07618, EC 1.8.1.4). Catalysed by dihydrolipoyl dehydrogenase: CC_1731, CC_0342.
  L-Lysine <=> (3S)-3,6-Diaminohexanoate (R00461, EC 5.4.3.2). Catalysed by lysine 2,3-aminomutase: CC_0716.
  D-Lysine <=> 6-Amino-2-oxohexanoate. D-Lysine + 2-Oxo acid <=> 6-Amino-2-oxohexanoate + D-Amino acid (R02851, EC 2.6.1.21). Catalysed by D-alanine transaminase: CC_1744.
  4-Trimethylammoniobutanal => 4-Trimethylammoniobutanoate. 4-Trimethylammoniobutanal + NAD+ + H2O <=> 4-Trimethylammoniobutanoate + NADH + H+ (R03283, EC 1.2.1.3). Catalysed by aldehyde dehydrogenase (NAD+): CC_1216, CC_0419.
